Lipopolysaccharide Biosynthesis / Recycling in an organism or community that the file does not name
Subsystem of model (aimeepotter/Gc_GENRE_2022), a genome-scale metabolic model of an organism or community that the file does not name. It holds 23 reactions and 23 genes.
The model file names no subsystems; reactions are grouped by the subsystem or pathway that their identifiers have in BiGG, VMH, KEGG or MetaCyc, so a group may be only a fragment of its pathway.

- galglcgnahhlipa + UDPglucose => H + inner-core-oligosaccharide-lipid-A + UDP in the cytosol. Glucosyltransferase I (LPS core synthesis), encoded by NGO1353. MetaNetX MNXR143137.
- inner-core-oligosaccharide-lipid-A + UDPgalactose => galactosyl-inner-core-oligosaccharide-lipid-A, also mature lps, immunotype 8 + H + UDP in the cytosol. Galactosyltransferase I (LPS core synthesis), encoded by NGO2159. MetaNetX MNXR143120.
- D-Arabinose-5-phosphate + H2O + Phosphoenolpyruvate => 3-Deoxy-D-manno-octulosonate-8-phosphate + Phosphate in the cytosol. 3-deoxy -D-manno-octulosonic -acid 8-phosphate synthase (EC 2.5.1.55), encoded by NGO0619. Rhea 14053, 14054; KEGG R03254; MetaNetX MNXR141202.
- H2O + 3-Deoxy-D-manno-octulosonate-8-phosphate => 3-Deoxy-D-manno-2-octulosonate + Phosphate in the cytosol. 3-deoxy-manno-octulosonate-8-phosphatase (EC 3.1.3.45), encoded by NGO1608. Rhea 11500, 11501; MetaNetX MNXR141191.
- CTP + 3-Deoxy-D-manno-2-octulosonate => CMP-3-deoxy-D-manno-octulosonate + Diphosphate in the cytosol. 3-deoxy-manno-octulosonate cytidylyltransferase (EC 2.7.7.38), encoded by NGO0245. Rhea 23448, 23449; MetaNetX MNXR100932.
- CMP-3-deoxy-D-manno-octulosonate + Lipid-A => CMP + H + KDO-lipid-IV-A in the cytosol. 3-deoxy-D-manno-octulosonic acid transferase (EC 2.4.99.12), encoded by NGO1915. Rhea 28066, 28067; KEGG R04658; MetaNetX MNXR101683.
- CMP-3-deoxy-D-manno-octulosonate + KDO-lipid-IV-A => CMP + H + KDO-2-lipid-IV-A in the cytosol. 3-deoxy-D-manno-octulosonic acid transferase (EC 2.4.99.13), encoded by NGO1915. Rhea 28062, 28063; KEGG R05074, R06285; MetaNetX MNXR101684.
- Dodecanoyl-ACP-n-C120ACP + KDO-2-lipid-IV-A => acyl-carrier-protein + KDO-2-lipid-IV-A-with-laurate in the cytosol. Endotoxin Synthesis (lauroyl transferase) (EC 2.3.1.241), encoded by NGO0105 and NGO0154 and NGO1762. MetaNetX MNXR97899.
- Dodecanoyl-ACP-n-C120ACP + KDO-2-lipid-IV-A-with-laurate => acyl-carrier-protein + KDO-2-lipid-A in the cytosol. Endotoxin Synthesis (myristoyl transferase) (EC 2.3.1.243), encoded by NGO2165 and NGO1762. MetaNetX MNXR97901.
- ADP-L-glycero-D-manno-heptose + KDO-2-lipid-A => ADP + H + heptosyl-kdo2-lipidA in the cytosol. Heptosyltransferase I (LPS core synthesis) (EC 2.4.-.-), encoded by NGO1934. Rhea 28402, 28403; MetaNetX MNXR100602.
- ADP-L-glycero-D-manno-heptose + heptosyl-kdo2-lipidA => ADP + H + heptosyl-heptosyl-kdo2-lipidA in the cytosol. Heptosyltransferase II (LPS core synthesis) (EC 2), encoded by NGO0987. Rhea 28538, 28539; MetaNetX MNXR100604.
- Sedoheptulose-7-phosphate => D-Glycero-D-manno-heptose-7-phosphate in the cytosol. Sedoheptulose 7-phosphate isomerase (EC 5.3.1.28), encoded by NGO1986. KEGG R05645, R09768; MetaNetX MNXR139387.
- ATP + D-Glycero-D-manno-heptose-7-phosphate => ADP + D-Glycero-D-manno-heptose-1-7-bisphosphate + H in the cytosol. D-glycero-D-manno-heptose 7-phosphate kinase, encoded by NGO2000. MetaNetX MNXR143147.
- D-Glycero-D-manno-heptose-1-7-bisphosphate + H2O => D-Glycero-D-manno-heptose-1-phosphate + Phosphate in the cytosol. D-glycero-D-manno-heptose 1,7-bisphosphate phosphatase, encoded by NGO2070. MetaNetX MNXR100380.
- ATP + D-Glycero-D-manno-heptose-1-phosphate + H => ADP-D-glycero-D-manno-heptose + Diphosphate in the cytosol. D-glycero-D-manno-hepose 1-phosphate adenyltransferase (EC 2.7.7.70), encoded by NGO2000. Rhea 27465, 27466; KEGG R05644; MetaNetX MNXR100378.
- ADP-D-glycero-D-manno-heptose => ADP-L-glycero-D-manno-heptose in the cytosol. ADP-D-glycero-D-manno-heptose epimerase (EC 5.1.3.20), encoded by NGO0403. Rhea 17577, 17578; KEGG R05176; MetaNetX MNXR95551.
- R-3-Hydroxydodecanoyl-acyl-carrier-protein + UDP-N-acetyl-D-glucosamine => acyl-carrier-protein + UDP-3-O-3-hydroxydodecanoyl-N-acetylglucosamine in the cytosol. UDP-N-acetylglucosamine acyltransferase (EC 2.3.1.129), encoded by NGO1806 and NGO1762. KEGG R04567; MetaNetX MNXR105028.
- H2O + UDP-3-O-3-hydroxydodecanoyl-N-acetylglucosamine => Acetate + UDP-3-O-3-hydroxydodecanoyl-D-glucosamine in the cytosol. UDP-3-O-acetylglucosamine deacetylase (EC 3.5.1.108), encoded by NGO2065. Rhea 25209, 25210; KEGG R04587; MetaNetX MNXR105110.
- R-3-Hydroxytetradecanoyl-acyl-carrier-protein + UDP-3-O-3-hydroxydodecanoyl-D-glucosamine => acyl-carrier-protein + H + UDP-2-3-hydroxydodecanoyl-3-hydroxytetradecanoyl-glucosamine in the cytosol. UDP-3-O-(3-hydroxymyristoyl)glucosamine acyltransferase (EC 2.3.1.191), encoded by NGO1803. KEGG R04550; MetaNetX MNXR105007.
- 2-3-hydroxydodecanoyl-3-hydroxytetradecanoyl-beta-D-glucosaminyl-1-phosphate + UDP-2-3-hydroxydodecanoyl-3-hydroxytetradecanoyl-glucosamine => H + Lipid-A-Disaccharide + UDP in the cytosol. Lipid A disaccaride synthase (EC 2.4.1.182), encoded by NGO1782. Rhea 22668, 22669; KEGG R04606; MetaNetX MNXR101119.
- ATP + Lipid-A-Disaccharide => ADP + H + Lipid-A in the cytosol. Tetraacyldisaccharide 4'kinase (EC 2.7.1.130), encoded by NGO0242. Rhea 20700, 20701; KEGG R04657; MetaNetX MNXR104762.
- H2O + UDP-2-3-hydroxydodecanoyl-3-hydroxytetradecanoyl-glucosamine => 2 H + 2-3-hydroxydodecanoyl-3-hydroxytetradecanoyl-beta-D-glucosaminyl-1-phosphate + UMP in the cytosol. UDP-sugar hydrolase (EC 3.6.1.54), encoded by NGO1448. Rhea 25213, 25214; KEGG R04549; MetaNetX MNXR105170.
- glcNAc-heptosyl-heptosyl-kdo2-lipidA + UDPglucose => glcgnahhlipa + H + UDP in the cytosol. Glucosyltransferase II (LPS core synthesis), encoded by NGO2072. MetaNetX MNXR143138.

Genes: NGO0403, NGO0105, NGO0154, NGO1762, NGO2165, NGO2159, NGO1353, NGO2000, NGO2070, NGO1934, NGO0987, NGO0245, NGO1608, NGO0619, NGO1782, NGO1915, NGO1986, NGO0242, NGO1803, NGO1806, NGO2065, NGO1448, NGO2072